Coprococcus_catus_GD7_fna_assembly_RAST_fbamodel_SEED_model (hzauzqy/Exogenous-Nutrients): genome-scale metabolic model of Pseudocoprococcus catus
File Coprococcus_catus_GD_7_kbase.xml in the GitHub repository hzauzqy/Exogenous-Nutrients.

The model has 1056 reactions, 1004 metabolites and 751 genes. Metabolites by compartment: cytosol_0 890, extracellular_0 114.
The model file names no subsystems; reactions are grouped by the subsystem or pathway that their identifiers have in BiGG, VMH, KEGG or MetaCyc, so a group may be only a fragment of its pathway.

Subsystems (reactions, genes):
- Reactions with no subsystem: 225, 200
- Transport: 129, 138
- Exchange and demand reactions: 116, 0
- Purine metabolism: 57, 53
- Pyrimidine metabolism: 44, 39
- Fatty acid biosynthesis: 31, 13
- Porphyrin and chlorophyll metabolism: 28, 24
- Arginine and proline metabolism: 23, 26
- Glycine, serine and threonine metabolism: 17, 20
- Phenylalanine, tyrosine and tryptophan biosynthesis: 17, 14
- Nicotinate and nicotinamide metabolism: 16, 14
- Glycolysis / Gluconeogenesis: 14, 23
- Cysteine and methionine metabolism: 14, 17
- Fatty acid elongation: 13, 9
- Alanine, aspartate and glutamate metabolism: 13, 26
- Ubiquinone and other terpenoid-quinone biosynthesis: 13, 6
- Pentose phosphate pathway: 11, 11
- Amino sugar and nucleotide sugar metabolism: 11, 10
- Lysine biosynthesis: 11, 11
- Terpenoid backbone biosynthesis: 11, 9
- Fatty Acid Degradation: 10, 12
- Folate biosynthesis: 10, 9
- Histidine metabolism: 10, 12
- Thiamine metabolism: 10, 8
- Valine, leucine and isoleucine biosynthesis: 10, 13
- Riboflavin metabolism: 9, 5
- Pantothenate and CoA biosynthesis: 9, 8
- One carbon pool by folate: 9, 7
- Citrate cycle (TCA cycle): 8, 8
- Galactose metabolism: 8, 11
- Valine, leucine and isoleucine degradation: 8, 11
- Peptidoglycan biosynthesis: 7, 5
- Pentose and glucuronate interconversions: 7, 7
- Glyoxylate and dicarboxylate metabolism: 6, 10
- Glycerophospholipid metabolism: 6, 6
- Streptomycin biosynthesis: 6, 8
- Vitamin B6 metabolism: 6, 4
- Pyruvate metabolism: 5, 6
- Propanoate metabolism: 5, 10
- Starch and sucrose metabolism: 5, 5
- biotin biosynthesis I: 5, 3
- Methane metabolism: 4, 7
- molybdenum cofactor biosynthesis: 4, 5
- Benzoate degradation: 3, 10
- Phenylalanine metabolism: 3, 10
- Nitrogen metabolism: 3, 2
- Lysine degradation: 3, 3
- Glycerolipid metabolism: 3, 5
- D-Glutamine and D-glutamate metabolism: 3, 2
- Taurine and hypotaurine metabolism: 2, 2
- Carbon fixation in photosynthetic organisms: 2, 4
- Butanoate metabolism: 2, 5
- Fructose and mannose metabolism: 2, 3
- Inositol phosphate metabolism: 2, 1
- Biotin metabolism: 2, 1
- superpathway of chorismate metabolism: 2, 1
- fructoselysine and psicoselysine degradation: 2, 2
- Glutathione metabolism: 2, 5
- adenosylcobalamin biosynthesis II (aerobic): 2, 1
- D-Alanine metabolism: 2, 3
- Tryptophan metabolism: 2, 1
- long-chain fatty acid activation: 2, 2
- thiazole biosynthesis II (aerobic bacteria): 2, 2
- (aminomethyl)phosphonate degradation: 1, 2
- ATP biosynthesis: 1, 14
- aerobic respiration I (cytochrome c): 1, 2
- sedoheptulose bisphosphate bypass: 1, 4
- Biosynthesis of siderophore group nonribosomal peptides: 1, 1
- S-adenosyl-L-methionine cycle I: 1, 1
- Cyanoamino acid metabolism: 1, 1
- L-lysine biosynthesis I: 1, 1
- Ascorbate and aldarate metabolism: 1, 1
- rubber biosynthesis: 1, 1
- glycerol degradation V: 1, 3
- Synthesis and degradation of ketone bodies: 1, 4
- ophiobolin F biosynthesis: 1, 2
- Sulfur metabolism: 1, 2
- Selenocompound metabolism: 1, 1
- beta-Alanine metabolism: 1, 1
- Lipopolysaccharide biosynthesis: 1, 2
- 9-decynoate biosynthesis: 1, 2
- muropeptide degradation: 1, 1
- thiamine diphosphate biosynthesis I (E. coli): 1, 1
- base-degraded thiamine salvage: 1, 1
- L-lysine degradation VII: 1, 0
- cytidylyl molybdenum cofactor biosynthesis: 1, 1
- thiazole biosynthesis I (facultative anaerobic bacteria): 1, 1
- methylerythritol phosphate pathway I: 1, 1
- glycogen degradation I: 1, 1
- iron reduction and absorption: 1, 0
- poly(ribitol phosphate) wall teichoic acid biosynthesis I (B. subtilis): 1, 0
- enterobacterial common antigen biosynthesis: 1, 0

Biomass reaction GramPositiveBiomass auto biomass: 41.257 H+ + 0.216753 L-Serine + 0.00719528 CoA + 41.2914 ATP + 0.00719528 UDP-N-acetylglucosamine + 0.00719528 NADP + 0.323695 L-Lysine + DNA replication + 0.409331 Glycine + 0.148326 L-Aspartate + 0.0118519 dCTP + 0.00719528 NAD + 0.261005 L-Glutamate + 0.00719528 10-Formyltetrahydrofolate + 0.00719528 S-Adenosyl-L-methionine + 0.00719528 ACP + 0.0261242 CTP + 0.00719528 Putrescine + 0.00719528 5-Methyltetrahydrofolate + 0.0150231 dATP + 0.176189 L-Phenylalanine + 0.056954 L-Cysteine + 0.00719528 FAD + 0.267561 L-Alanine + 0.00719528 Ca2+ + 0.00719528 Cu2+ + 0.00719528 Tetrahydrofolate + 0.193398 L-Arginine + 0.0282247 UTP + 0.34746 L-Leucine + 0.148326 L-Asparagine + 0.0150231 TTP + 0.161028 L-Proline + 0.0118519 dGTP + 0.261005 L-Glutamine + 0.0424026 GTP + 0.00719528 Ubiquinone-8 + 0.00719528 K+ + 0.11104 L-Tyrosine + 0.00719528 Riboflavin + 0.00719528 FMN + 0.113498 L-Methionine + 0.270429 L-Isoleucine + 0.00719528 Zn2+ + 0.186842 L-Threonine + RNA transcription + 0.00719528 Spermidine + 0.00719528 BIOT + Protein biosynthesis + 0.0544956 L-Tryptophan + 0.0819482 L-Histidine + 0.00719528 2-Demethylmenaquinone 8 + 0.00719528 Menaquinone 8 + 0.00719528 Mg + 0.00719528 Co2+ + 0.00719528 Fe2+ + 0.00719528 Pyridoxal phosphate + 0.00719528 TPP + 0.00719528 Calomide + 0.00719528 fe3 + 0.00719528 GSH + 0.307716 L-Valine + 0.00719528 Sulfate + 0.00719528 Siroheme + 0.00719528 Mn2+ + 0.00309563 Bactoprenyl diphosphate + 0.00309563 Peptidoglycan polymer (n subunits) + 0.0251172 phosphatidylethanolamine dioctadecanoyl + 0.00309563 Stearoyllipoteichoic acid (n=24), linked, unsubstituted + 0.0251172 Phosphatidylglycerol dioctadecanoyl + 0.0251172 Stearoylcardiolipin (B. subtilis) + 0.00309563 Stearoyllipoteichoic acid (n=24), linked, D-alanine substituted + 0.00309563 glycerol teichoic acid (n=45), linked, D-ala substituted + 0.00309563 glycerol teichoic acid (n=45), linked, unsubstituted + 0.00719528 Cl- + 0.00309563 glycerol teichoic acid (n=45), linked, glucose substituted + 0.00719528 Heme + 0.00309563 Stearoyllipoteichoic acid (n=24), linked, N-acetyl-D-glucosamine + 0.00309563 Stearoyllipoteichoic acid (n=24), linked, glucose substituted + 0.00309563 tcam => 0.184896 PPi + 41.257 ADP + 45.354 H2O + 41.2498 Phosphate + 0.00719528 Cobinamide + 0.00719528 Dimethylbenzimidazole + 0.0123825 Peptidoglycan polymer (n-1 subunits) + Biomass + 0.00719528 apo-ACP